# Biosynthesis of nucleotide sugars - Serratia plymuthica 4Rx13
KEGG pathway srl01250
Organism: Serratia plymuthica 4Rx13 (Prokaryotes > Bacteria > Enterobacteria > Serratia)
Projected from a reference pathway through KEGG orthologs, so not all of it need apply to this organism.
Class: Pathway map

UDP-MurNAc biosynthesis, Fru-6P => UDP-MurNAc (module M00995, complete in this genome)
1. D-Fructose 6-phosphate => D-Glucosamine 6-phosphate. L-Glutamine + D-Fructose 6-phosphate <=> L-Glutamate + D-Glucosamine 6-phosphate (R00768, EC 2.6.1.16). Catalysed by glutamine---fructose-6-phosphate transaminase (isomerizing): glmS (SOD_c47230).
2. D-Glucosamine 6-phosphate => alpha-D-Glucosamine 1-phosphate. alpha-D-Glucosamine 1-phosphate <=> D-Glucosamine 6-phosphate (R02060, EC 5.4.2.10). Catalysed by phosphoglucosamine mutase: glmM (SOD_c03590).
3. alpha-D-Glucosamine 1-phosphate => N-Acetyl-alpha-D-glucosamine 1-phosphate. Acetyl-CoA + alpha-D-Glucosamine 1-phosphate <=> CoA + N-Acetyl-alpha-D-glucosamine 1-phosphate (R05332, EC 2.3.1.157). Catalysed by bifunctional UDP-N-acetylglucosamine pyrophosphorylase / glucosamine-1-phosphate N-acetyltransferase: glmU (SOD_c47220).
4. N-Acetyl-alpha-D-glucosamine 1-phosphate => UDP-N-acetyl-alpha-D-glucosamine. UTP + N-Acetyl-alpha-D-glucosamine 1-phosphate <=> Diphosphate + UDP-N-acetyl-alpha-D-glucosamine (R00416, EC 2.7.7.23). Catalysed by bifunctional UDP-N-acetylglucosamine pyrophosphorylase / glucosamine-1-phosphate N-acetyltransferase: glmU.
5. UDP-N-acetyl-alpha-D-glucosamine => UDP-N-acetyl-3-(1-carboxyvinyl)-D-glucosamine. Phosphoenolpyruvate + UDP-N-acetyl-alpha-D-glucosamine <=> UDP-N-acetyl-3-(1-carboxyvinyl)-D-glucosamine + Orthophosphate (R00660, EC 2.5.1.7). Catalysed by UDP-N-acetylglucosamine 1-carboxyvinyltransferase: murA (SOD_c41620).
6. UDP-N-acetyl-3-(1-carboxyvinyl)-D-glucosamine => UDP-N-acetylmuramate. UDP-N-acetylmuramate + NAD+ <=> UDP-N-acetyl-3-(1-carboxyvinyl)-D-glucosamine + NADH + H+ (R03191, EC 1.3.1.98). Catalysed by UDP-N-acetylmuramate dehydrogenase: murB (SOD_c02220). Alternatively: UDP-N-acetylmuramate + NADP+ <=> UDP-N-acetyl-3-(1-carboxyvinyl)-D-glucosamine + NADPH + H+ (R03192, EC 1.3.1.98). Catalysed by UDP-N-acetylmuramate dehydrogenase: murB.

ADP-LDmanHep biosynthesis, sedoheptulose-7P => ADP-LDmanHep (module M00064, complete in this genome)
1. Sedoheptulose 7-phosphate <=> D-glycero-beta-D-manno-Heptose 7-phosphate (R05645, EC 5.3.1.28). Catalysed by D-sedoheptulose 7-phosphate isomerase: gmhA (SOD_c08040).
2. D-glycero-beta-D-manno-Heptose 7-phosphate => D-glycero-beta-D-manno-Heptose 1,7-bisphosphate. ATP + D-glycero-beta-D-manno-Heptose 7-phosphate <=> ADP + D-glycero-beta-D-manno-Heptose 1,7-bisphosphate (R05646, EC 2.7.1.167). Catalysed by D-beta-D-heptose 7-phosphate kinase / D-beta-D-heptose 1-phosphate adenosyltransferase: hldE (SOD_c40960).
3. D-glycero-beta-D-manno-Heptose 1,7-bisphosphate => D-glycero-beta-D-manno-Heptose 1-phosphate. D-glycero-beta-D-manno-Heptose 1,7-bisphosphate + H2O <=> D-glycero-beta-D-manno-Heptose 1-phosphate + Orthophosphate (R05647, EC 3.1.3.82). Catalysed by D-glycero-D-manno-heptose 1,7-bisphosphate phosphatase: gmhB (SOD_c37230).
4. D-glycero-beta-D-manno-Heptose 1-phosphate => ADP-D-glycero-beta-D-manno-heptose. ATP + D-glycero-beta-D-manno-Heptose 1-phosphate <=> Diphosphate + ADP-D-glycero-beta-D-manno-heptose (R05644, EC 2.7.7.70). Catalysed by D-beta-D-heptose 7-phosphate kinase / D-beta-D-heptose 1-phosphate adenosyltransferase: hldE.
5. ADP-D-glycero-beta-D-manno-heptose <=> ADP-L-glycero-beta-D-manno-heptose (R05176, EC 5.1.3.20). Catalysed by ADP-L-glycero-D-manno-heptose 6-epimerase: hldD (SOD_c46360).

CMP-KDO biosynthesis, ribulose-5P => CMP-KDO (module M00063, complete in this genome)
1. D-Ribulose 5-phosphate => D-Arabinose 5-phosphate. D-Arabinose 5-phosphate <=> D-Ribulose 5-phosphate (R01530, EC 5.3.1.13). Catalysed by arabinose-5-phosphate isomerase: kdsD (SOD_c41700).
2. D-Arabinose 5-phosphate => 3-Deoxy-D-manno-octulosonate 8-phosphate. 3-Deoxy-D-manno-octulosonate 8-phosphate + Orthophosphate <=> Phosphoenolpyruvate + D-Arabinose 5-phosphate + H2O (R03254, EC 2.5.1.55). Catalysed by 2-dehydro-3-deoxyphosphooctonate aldolase (KDO 8-P synthase): kdsA (SOD_c18270).
3. 3-Deoxy-D-manno-octulosonate 8-phosphate => 3-Deoxy-D-manno-octulosonate. 3-Deoxy-D-manno-octulosonate 8-phosphate + H2O <=> 3-Deoxy-D-manno-octulosonate + Orthophosphate (R03350, EC 3.1.3.45). Catalysed by 3-deoxy-D-manno-octulosonate 8-phosphate phosphatase (KDO 8-P phosphatase): kdsC (SOD_c41710).
4. 3-Deoxy-D-manno-octulosonate => CMP-3-deoxy-D-manno-octulosonate. CTP + 3-Deoxy-D-manno-octulosonate <=> Diphosphate + CMP-3-deoxy-D-manno-octulosonate (R03351, EC 2.7.7.38). Catalysed by 3-deoxy-manno-octulosonate cytidylyltransferase (CMP-KDO synthetase): kdsB (SOD_c15840).

Und-P-alpha-L-Ara4N biosynthesis, UDP-Glc => UDP-L-Ara4FN => Und-P-alpha-L-Ara4N (module M00761, complete in this genome)
1. UDP-glucose => UDP-glucuronate. UDP-glucose + H2O + 2 NAD+ <=> UDP-glucuronate + 2 NADH + 2 H+ (R00286, EC 1.1.1.22). Catalysed by UDPglucose 6-dehydrogenase: udg (SOD_c25490).
2. UDP-glucuronate => UDP-L-Ara4O. UDP-glucuronate + NAD+ <=> UDP-L-Ara4O + CO2 + NADH + H+ (R07658, EC 1.1.1.305). Catalysed by UDP-4-amino-4-deoxy-L-arabinose formyltransferase / UDP-glucuronic acid dehydrogenase (UDP-4-keto-hexauronic acid decarboxylating): arnA (SOD_c19700).
3. UDP-L-Ara4O => UDP-L-Ara4N. UDP-L-Ara4O + L-Glutamate <=> UDP-L-Ara4N + 2-Oxoglutarate (R07659, EC 2.6.1.87). Catalysed by UDP-4-amino-4-deoxy-L-arabinose-oxoglutarate aminotransferase: arnB (SOD_c19680).
4. UDP-L-Ara4N => UDP-L-Ara4FN. 10-Formyltetrahydrofolate + UDP-L-Ara4N <=> Tetrahydrofolate + UDP-L-Ara4FN (R07660, EC 2.1.2.13). Catalysed by UDP-4-amino-4-deoxy-L-arabinose formyltransferase / UDP-glucuronic acid dehydrogenase (UDP-4-keto-hexauronic acid decarboxylating): arnA.
5. UDP-L-Ara4FN => Undecaprenyl phosphate alpha-L-Ara4FN. UDP-L-Ara4FN + di-trans,poly-cis-Undecaprenyl phosphate <=> Undecaprenyl phosphate alpha-L-Ara4FN + UDP (R07661, EC 2.4.2.53). Catalysed by undecaprenyl-phosphate 4-deoxy-4-formamido-L-arabinose transferase: arnC (SOD_c19690).
6. Undecaprenyl phosphate alpha-L-Ara4FN => Undecaprenyl phosphate alpha-L-Ara4N. Undecaprenyl phosphate alpha-L-Ara4FN + H2O <=> Undecaprenyl phosphate alpha-L-Ara4N + Formate (R07662, EC 3.5.1.-). Catalysed by undecaprenyl phosphate-alpha-L-ara4FN deformylase: arnD (SOD_c19710).

dTDP-L-Rha biosynthesis, Glc-1P => dTDP-L-Rha (module M00793, complete in this genome)
1. D-Glucose 1-phosphate => dTDP-glucose. dTTP + D-Glucose 1-phosphate <=> Diphosphate + dTDP-glucose (R02328, EC 2.7.7.24). Catalysed by glucose-1-phosphate thymidylyltransferase: rmlA2 (SOD_c01220).
2. dTDP-glucose => dTDP-4-oxo-6-deoxy-D-glucose. dTDP-glucose <=> dTDP-4-oxo-6-deoxy-D-glucose + H2O (R06513, EC 4.2.1.46). Catalysed by dTDP-glucose 4,6-dehydratase: rffG (SOD_c01210).
3. dTDP-4-oxo-6-deoxy-D-glucose <=> dTDP-4-dehydro-beta-L-rhamnose (R06514, EC 5.1.3.13). Catalysed by dTDP-4-dehydrorhamnose 3,5-epimerase: rfbC (SOD_c14720).
4. dTDP-4-dehydro-beta-L-rhamnose => dTDP-L-rhamnose. dTDP-L-rhamnose + NADP+ <=> dTDP-4-dehydro-beta-L-rhamnose + NADPH + H+ (R02777, EC 1.1.1.133). Catalysed by dTDP-4-dehydrorhamnose reductase: SOD_c14730.

dTDP-D-Fuc4NAc biosynthesis, Glc-1P => dTDP-D-Fuc4NAc (module M01025, complete in this genome)
1. D-Glucose 1-phosphate => dTDP-glucose. Reaction R02328 (rmlA2), as in step 1 of module M00793.
2. dTDP-glucose => dTDP-4-oxo-6-deoxy-D-glucose. Reaction R06513 (rffG), as in step 2 of module M00793.
3. dTDP-4-oxo-6-deoxy-D-glucose => dTDP-4-amino-4,6-dideoxy-D-galactose. dTDP-4-amino-4,6-dideoxy-D-galactose + 2-Oxoglutarate <=> dTDP-4-oxo-6-deoxy-D-glucose + L-Glutamate (R04438, EC 2.6.1.59). Catalysed by dTDP-4-amino-4,6-dideoxygalactose transaminase: rffA (SOD_c01240).
4. dTDP-4-amino-4,6-dideoxy-D-galactose => dTDP-4-acetamido-4,6-dideoxy-alpha-D-galactose. Acetyl-CoA + dTDP-4-amino-4,6-dideoxy-D-galactose <=> CoA + dTDP-4-acetamido-4,6-dideoxy-alpha-D-galactose (R10142, EC 2.3.1.210). Catalysed by dTDP-4-amino-4,6-dideoxy-D-galactose acyltransferase: rffC (SOD_c01230).

UDP-Glc biosynthesis, Glc => UDP-Glc (module M00549, complete in this genome)
1. alpha-D-Glucose => alpha-D-Glucose 6-phosphate. ATP + alpha-D-Glucose <=> ADP + alpha-D-Glucose 6-phosphate (R01786, EC 2.7.1.2). Catalysed by glucokinase: glk (SOD_c33220).
2. alpha-D-Glucose 6-phosphate => D-Glucose 1-phosphate. D-Glucose 1-phosphate <=> alpha-D-Glucose 6-phosphate (R00959, EC 5.4.2.2). Catalysed by phosphoglucomutase: pgm (SOD_c11120).
3. D-Glucose 1-phosphate => UDP-glucose. UTP + D-Glucose 1-phosphate <=> Diphosphate + UDP-glucose (R00289, EC 2.7.7.9). Catalysed by UTP--glucose-1-phosphate uridylyltransferase: galU1 (SOD_c14500), galF (SOD_c14510), galU (SOD_c25500).

GDP-Man biosynthesis, Fru-6P => GDP-Man (module M01000, complete in this genome)
1. D-Fructose 6-phosphate <=> D-Mannose 6-phosphate. D-Mannose 6-phosphate <=> D-Fructose 6-phosphate (R00772, EC 5.3.1.8). Catalysed by mannose-6-phosphate isomerase: manA (SOD_c21000).
2. D-Mannose 6-phosphate <=> D-Mannose 1-phosphate (R01818, EC 5.4.2.8). Catalysed by phosphomannomutase: manB (SOD_c14640).
3. D-Mannose 1-phosphate => GDP-mannose. GTP + D-Mannose 1-phosphate <=> Diphosphate + GDP-mannose (R00885, EC 2.7.7.13). Catalysed by mannose-1-phosphate guanylyltransferase: manC1 (SOD_c14630).

UDP-Gal biosynthesis, Gal => UDP-Gal (module M00554, complete in this genome)
1. alpha-D-Galactose => alpha-D-Galactose 1-phosphate. ATP + alpha-D-Galactose <=> ADP + alpha-D-Galactose 1-phosphate (R01092, EC 2.7.1.6). Catalysed by galactokinase: galK (SOD_c11660).
2. alpha-D-Galactose 1-phosphate => UDP-alpha-D-galactose. UDP-glucose + alpha-D-Galactose 1-phosphate <=> D-Glucose 1-phosphate + UDP-alpha-D-galactose (R00955, EC 2.7.7.12). Catalysed by UDPglucose--hexose-1-phosphate uridylyltransferase: galT (SOD_c11670).

UDP-ManNAcA biosynthesis, UDP-GlcNAc => UDP-ManNAcA (module M01014, complete in this genome)
1. UDP-N-acetyl-alpha-D-glucosamine <=> UDP-N-acetyl-D-mannosamine (R00420, EC 5.1.3.14). Catalysed by UDP-N-acetylglucosamine 2-epimerase (non-hydrolysing): wecB (SOD_c01190).
2. UDP-N-acetyl-D-mannosamine => UDP-N-acetyl-D-mannosaminouronate. UDP-N-acetyl-D-mannosamine + 2 NAD+ + H2O <=> UDP-N-acetyl-D-mannosaminouronate + 2 NADH + 2 H+ (R03317, EC 1.1.1.336). Catalysed by UDP-N-acetyl-D-mannosaminuronic acid dehydrogenase: wecC (SOD_c01200).

GDP-DDmanHep biosynthesis, sedoheptulose-7P => GDP-DDmanHep (module M01028, partly present)
1. Sedoheptulose 7-phosphate <=> D-glycero-alpha-D-manno-Heptose 7-phosphate (R09769, EC 5.3.1.28). Catalysed by D-sedoheptulose 7-phosphate isomerase: gmhA.
2. D-glycero-alpha-D-manno-Heptose 7-phosphate => D-glycero-alpha-D-manno-Heptose 1,7-bisphosphate. Reaction R09770. No gene is listed for this step.
3. D-glycero-alpha-D-manno-Heptose 1,7-bisphosphate => D-glycero-alpha-D-manno-Heptose 1-phosphate. D-glycero-alpha-D-manno-Heptose 1,7-bisphosphate + H2O <=> D-glycero-alpha-D-manno-Heptose 1-phosphate + Orthophosphate (R09771, EC 3.1.3.83). Catalysed by D-glycero-D-manno-heptose 1,7-bisphosphate phosphatase: gmhB.
4. D-glycero-alpha-D-manno-Heptose 1-phosphate => GDP-D-glycero-alpha-D-manno-heptose. Reaction R09772. No gene is listed for this step.

Further reactions
1,6-Anhydro-N-acetyl-beta-muramate => N-Acetylmuramic acid 6-phosphate. ATP + 1,6-Anhydro-N-acetyl-beta-muramate + H2O <=> ADP + N-Acetylmuramic acid 6-phosphate (R12755, EC 2.7.1.170). Catalysed by anhydro-N-acetylmuramic acid kinase: anmK (SOD_c20320).
UDP-glucuronate <=> UDP-D-galacturonate (R01385, EC 5.1.3.6). Catalysed by UDP-glucuronate 4-epimerase: SOD_c25480.
UDP-glucose <=> UDP-alpha-D-galactose (R00291, EC 5.1.3.2). Catalysed by UDP-glucose 4-epimerase: galE1 (SOD_c09930), galE2 (SOD_c11050), galE (SOD_c14710).
D-Glucose 1-phosphate => ADP-glucose. ATP + D-Glucose 1-phosphate <=> Diphosphate + ADP-glucose (R00948, EC 2.7.7.27). Catalysed by glucose-1-phosphate adenylyltransferase: glgC (SOD_c44430).
alpha-D-Glucose 6-phosphate <=> D-Fructose 6-phosphate (R13199, EC 5.3.1.9). Catalysed by glucose-6-phosphate isomerase: pgi (SOD_c42860).
D-Fructose => D-Fructose 6-phosphate. ATP + D-Fructose <=> ADP + D-Fructose 6-phosphate (R00760, EC 2.7.1.4). Catalysed by fructokinase: mak (SOD_c08870), scrK (SOD_c40490).

Modules complete in this genome
CMP-KDO biosynthesis, ribulose-5P => CMP-KDO (M00063)
ADP-LDmanHep biosynthesis, sedoheptulose-7P => ADP-LDmanHep (M00064)
UDP-Glc biosynthesis, Glc => UDP-Glc (M00549)
Und-P-alpha-L-Ara4N biosynthesis, UDP-Glc => UDP-L-Ara4FN => Und-P-alpha-L-Ara4N (M00761)
UDP-Gal biosynthesis, Gal => UDP-Gal (M00554)
dTDP-L-Rha biosynthesis, Glc-1P => dTDP-L-Rha (M00793)
UDP-GlcNAc biosynthesis, prokaryotes, Fru-6P => UDP-GlcNAc (M00909)
UDP-MurNAc biosynthesis, Fru-6P => UDP-MurNAc (M00995)
UDP-GlcA/GalA biosynthesis, UDP-Glc => UDP-GlcA => UDP-GalA (M00999)
UDP-ManNAcA biosynthesis, UDP-GlcNAc => UDP-ManNAcA (M01014)
dTDP-D-Fuc4NAc biosynthesis, Glc-1P => dTDP-D-Fuc4NAc (M01025)
GDP-Man biosynthesis, Fru-6P => GDP-Man (M01000)
